A KEGG organism pathway
Organism: Mycolicibacterium wolinskyi str. Jessa 2025
Derived from the reference map by orthology, which does not show that the pathway is active here.
Only part of this genome's gene assignments is listed here.

Reaction sequence 1 (genes listed for only part of it):
1. L-Glutamyl-tRNA(Glu) => (S)-4-Amino-5-oxopentanoate. Reaction R04109.
2. (S)-4-Amino-5-oxopentanoate => 5-Aminolevulinate. Reaction R02272.
3. 5-Aminolevulinate => Porphobilinogen. 2 5-Aminolevulinate <=> Porphobilinogen + 2 H2O (R00036, EC 4.2.1.24). Catalysed by porphobilinogen synthase: hemB (ACOI2T_31180).
4. Porphobilinogen => Hydroxymethylbilane. 4 Porphobilinogen + H2O <=> Hydroxymethylbilane + 4 Ammonia (R00084, EC 2.5.1.61). Catalysed by hydroxymethylbilane synthase: hemC (ACOI2T_31190).
5. Hydroxymethylbilane => Uroporphyrinogen III. Reaction R03165.
6. Uroporphyrinogen III => Precorrin 2. 2 S-Adenosyl-L-methionine + Uroporphyrinogen III <=> 2 S-Adenosyl-L-homocysteine + Precorrin 2 (R03194, EC 2.1.1.107). Catalysed by uroporphyrin-III C-methyltransferase / precorrin-2 dehydrogenase / sirohydrochlorin ferrochelatase: cobA (ACOI2T_22070).
7. Precorrin 2 => Sirohydrochlorin. Precorrin 2 + NAD+ <=> Sirohydrochlorin + NADH + H+ (R03947, EC 1.3.1.76). Catalysed by uroporphyrin-III C-methyltransferase / precorrin-2 dehydrogenase / sirohydrochlorin ferrochelatase: cobA.
8. Sirohydrochlorin => Siroheme. Siroheme + 2 H+ <=> Fe2+ + Sirohydrochlorin (R02864, EC 4.99.1.4). Catalysed by uroporphyrin-III C-methyltransferase / precorrin-2 dehydrogenase / sirohydrochlorin ferrochelatase: cobA.

Further reactions:
  Cobalt-precorrin 4 => Cobalt-precorrin 5A. Cobalt-precorrin 4 + S-Adenosyl-L-methionine <=> Cobalt-precorrin 5A + S-Adenosyl-L-homocysteine (R05810, EC 2.1.1.271). Catalysed by precorrin-4/cobalt-precorrin-4 C11-methyltransferase: cobM (ACOI2T_14895).
  Precorrin 4 => Precorrin 5. S-Adenosyl-L-methionine + Precorrin 4 <=> S-Adenosyl-L-homocysteine + Precorrin 5 (R05181, EC 2.1.1.133). Catalysed by precorrin-4/cobalt-precorrin-4 C11-methyltransferase: cobM.
  Precorrin 5 => Precorrin 6X. Precorrin 6X + Acetate + S-Adenosyl-L-homocysteine <=> Precorrin 5 + S-Adenosyl-L-methionine + H2O (R05219, EC 2.1.1.152). Catalysed by precorrin-6A synthase: cobF (ACOI2T_06600).
  L-Glutamate => L-Glutamyl-tRNA(Glu). tRNA(Glu) + L-Glutamate + ATP <=> L-Glutamyl-tRNA(Glu) + Diphosphate + AMP (R05578, EC 6.1.1.17). Catalysed by glutamyl-tRNA synthetase: gluQRS (ACOI2T_02130), gltX (ACOI2T_23850).
  Uroporphyrinogen III => Coproporphyrinogen III. Uroporphyrinogen III <=> Coproporphyrinogen III + 4 CO2 (R03197, EC 4.1.1.37). Catalysed by uroporphyrinogen decarboxylase: hemE (ACOI2T_21165).
  Nicotinate D-ribonucleotide => Deamino-NAD+. ATP + Nicotinate D-ribonucleotide <=> Diphosphate + Deamino-NAD+ (R03005, EC 2.7.7.18). Catalysed by nicotinate-nucleotide adenylyltransferase: nadD (ACOI2T_12365).
  7,8-Dihydroneopterin => 6-(Hydroxymethyl)-7,8-dihydropterin. 7,8-Dihydroneopterin <=> Glycolaldehyde + 6-(Hydroxymethyl)-7,8-dihydropterin (R03504, EC 4.1.2.25). Catalysed by 7,8-dihydroneopterin aldolase/epimerase/oxygenase: folB (ACOI2T_03375).
  6-(Hydroxymethyl)-7,8-dihydropterin => Dihydropteroate. 6-(Hydroxymethyl)-7,8-dihydropterin + 4-Aminobenzoate <=> Dihydropteroate + H2O (R03066, EC 2.5.1.15). Catalysed by dihydropteroate synthase: folP (ACOI2T_03370).
  6-Hydroxymethyl-7,8-dihydropterin diphosphate => Dihydropteroate. 6-Hydroxymethyl-7,8-dihydropterin diphosphate + 4-Aminobenzoate <=> Diphosphate + Dihydropteroate (R03067, EC 2.5.1.15). Catalysed by dihydropteroate synthase: folP.
  2-Oxo-3-hydroxy-4-phosphobutanoate <=> O-Phospho-4-hydroxy-L-threonine. O-Phospho-4-hydroxy-L-threonine + 2-Oxoglutarate <=> 2-Oxo-3-hydroxy-4-phosphobutanoate + L-Glutamate (R05085, EC 2.6.1.52). Catalysed by phosphoserine aminotransferase: serC (ACOI2T_05710).
  Pantetheine 4'-phosphate => Dephospho-CoA. ATP + Pantetheine 4'-phosphate <=> Diphosphate + Dephospho-CoA (R03035, EC 2.7.7.3). Catalysed by pantetheine-phosphate adenylyltransferase: coaD (ACOI2T_23600).
  L-Glutamine => Carbamoyl phosphate. 2 ATP + L-Glutamine + HCO3- + H2O <=> 2 ADP + Orthophosphate + L-Glutamate + Carbamoyl phosphate (R00575, EC 6.3.5.5). Catalysed by carbamoyl-phosphate synthase large subunit: carB (ACOI2T_19865); carbamoyl-phosphate synthase small subunit: carA (ACOI2T_19870).
  Orotidine 5'-phosphate => UMP. Orotidine 5'-phosphate <=> UMP + CO2 (R00965, EC 4.1.1.23). Catalysed by orotidine-5'-phosphate decarboxylase: pyrF (ACOI2T_19860).
  (2S)-Lactyl-2-diphospho-5'-guanosine + 7,8-Didemethyl-8-hydroxy-5-deazariboflavin => Coenzyme F420-0. 7,8-Didemethyl-8-hydroxy-5-deazariboflavin + (2S)-Lactyl-2-diphospho-5'-guanosine <=> Coenzyme F420-0 + GMP (R09398, EC 2.7.8.28). Catalysed by LPPG:FO 2-phospho-L-lactate transferase: cofD (ACOI2T_26725).
  7,8-Diaminononanoate => Dethiobiotin. ATP + 7,8-Diaminononanoate + CO2 <=> ADP + Orthophosphate + Dethiobiotin (R03182, EC 6.3.3.3). Catalysed by dethiobiotin synthetase: bioD (ACOI2T_18685).
  Iminoaspartate => Quinolinate. Quinolinate + 2 H2O + Orthophosphate <=> Iminoaspartate + Glycerone phosphate (R04292, EC 2.5.1.72). Catalysed by quinolinate synthase: nadA (ACOI2T_18630).
  L-Aspartate => beta-Alanine. L-Aspartate <=> beta-Alanine + CO2 (R00489, EC 4.1.1.11). Catalysed by aspartate 1-decarboxylase: panD (ACOI2T_03405).
  (R)-Pantoate + beta-Alanine => Pantothenate. ATP + (R)-Pantoate + beta-Alanine <=> AMP + Diphosphate + Pantothenate (R02473, EC 6.3.2.1). Catalysed by pantoate--beta-alanine ligase: panC (ACOI2T_03400).
  Pantothenate => D-4'-Phosphopantothenate. ATP + Pantothenate <=> ADP + D-4'-Phosphopantothenate (R03018, EC 2.7.1.33). Catalysed by type I pantothenate kinase: coaA (ACOI2T_08530).
  GTP => (8S)-3',8-Cyclo-7,8-dihydroguanosine 5'-triphosphate. GTP + S-Adenosyl-L-methionine + Reduced acceptor <=> (8S)-3',8-Cyclo-7,8-dihydroguanosine 5'-triphosphate + 5'-Deoxyadenosine + L-Methionine + Acceptor (R09394, EC 4.1.99.22). Catalysed by GTP 3',8-cyclase: moaA (ACOI2T_05640).
  (8S)-3',8-Cyclo-7,8-dihydroguanosine 5'-triphosphate => Precursor Z. (8S)-3',8-Cyclo-7,8-dihydroguanosine 5'-triphosphate + H2O <=> Precursor Z + Diphosphate (R11372, EC 4.6.1.17). Catalysed by cyclic pyranopterin monophosphate synthase: moaC (ACOI2T_05615).
  8-Amino-7-(carboxyamino)nonanoate => Dethiobiotin. 8-Amino-7-(carboxyamino)nonanoate + ATP <=> Dethiobiotin + ADP + Orthophosphate (R12934, EC 6.3.3.3). Catalysed by dethiobiotin synthetase: bioD.
  L-Glutamate => gamma-L-Glutamyl-L-cysteine. ATP + L-Glutamate + L-Cysteine <=> ADP + Orthophosphate + gamma-L-Glutamyl-L-cysteine (R00894, EC 6.3.2.2). Catalysed by glutamate---cysteine ligase: egtA (ACOI2T_02505).
  D-Ribose 5-phosphate + D-Glyceraldehyde 3-phosphate + L-Glutamine => Pyridoxal phosphate. D-Ribose 5-phosphate + D-Glyceraldehyde 3-phosphate + L-Glutamine <=> Pyridoxal phosphate + L-Glutamate + 3 H2O + Orthophosphate (R10089, EC 4.3.3.6). Catalysed by pyridoxal 5'-phosphate synthase pdxS subunit: pdxS (ACOI2T_10035), pdxS (ACOI2T_14455), pdxS (ACOI2T_16365), pdxS (ACOI2T_20515), pdxS (ACOI2T_34245); pyridoxal 5'-phosphate synthase pdxT subunit: pdxT (ACOI2T_20505).
  Phylloquinone => Phylloquinol. Phylloquinone + NADH + H+ <=> Phylloquinol + NAD+ (R03816, EC 1.6.5.2). Catalysed by NAD(P)H dehydrogenase (quinone): wrbA (ACOI2T_23940).
  Menaquinone => Menaquinol. Menaquinone + H+ + NADH <=> Menaquinol + NAD+ (R02964, EC 1.6.5.2). Catalysed by NAD(P)H dehydrogenase (quinone): wrbA.
  Enzyme N6-(dihydrolipoyl)lysine <=> Enzyme N6-(lipoyl)lysine. Enzyme N6-(dihydrolipoyl)lysine + NAD+ <=> Enzyme N6-(lipoyl)lysine + NADH + H+ (R07618, EC 1.8.1.4). Catalysed by dihydrolipoyl dehydrogenase: lpdA (ACOI2T_31410).
  L-Methionine => S-Adenosyl-L-methionine. Orthophosphate + Diphosphate + S-Adenosyl-L-methionine <=> ATP + L-Methionine + H2O (R00177, EC 2.5.1.6). Catalysed by S-adenosylmethionine synthetase: metK (ACOI2T_19825).
  Reduced FMN => Dimethylbenzimidazole. Reduced FMN + Oxygen <=> Dimethylbenzimidazole + D-Erythrose 4-phosphate + H2O (R09083, EC 1.13.11.79). Catalysed by 5,6-dimethylbenzimidazole synthase: bluB (ACOI2T_03645).

Other genes on the map:
  folK (ACOI2T_03380): 2-amino-4-hydroxy-6-hydroxymethyldihydropteridine diphosphokinase [K00950; EC 2.7.6.3]

Name of this pathway: Biosynthesis of cofactors - Mycolicibacterium wolinskyi str. Jessa 2025
KEGG pathway mwj01240
Class: Pathway map

Modules complete in this genome:
  Pyridoxal phosphate biosynthesis, R5P + glyceraldehyde-3P + glutamine => pyridoxal-P (M00916)
